# Glycine, serine and threonine metabolism - Bacillus thuringiensis HD-789
KEGG pathway btn00260
Organism: Bacillus thuringiensis HD-789 (Prokaryotes > Bacteria > Bacilli > Bacillus)
Derived from the reference map by orthology, which does not show that the pathway is active here.
Class: Metabolism > Amino acid metabolism

Threonine biosynthesis, aspartate => homoserine => threonine (module M00018, complete in this genome)
Step 1: L-Aspartate => 4-Phospho-L-aspartate. ATP + L-Aspartate <=> ADP + 4-Phospho-L-aspartate (R00480, EC 2.7.2.4). Catalysed by aspartate kinase: BTF1_17045, BTF1_06495.
Step 2: 4-Phospho-L-aspartate => L-Aspartate 4-semialdehyde. L-Aspartate 4-semialdehyde + Orthophosphate + NADP+ <=> 4-Phospho-L-aspartate + NADPH + H+ (R02291, EC 1.2.1.11). Catalysed by aspartate-semialdehyde dehydrogenase: BTF1_09285, BTF1_17050.
Step 3: L-Aspartate 4-semialdehyde <=> L-Homoserine. L-Homoserine + NAD+ <=> L-Aspartate 4-semialdehyde + NADH + H+ (R01773, EC 1.1.1.3). Catalysed by homoserine dehydrogenase: BTF1_07230, BTF1_25505, BTF1_10265. Alternatively: L-Homoserine + NADP+ <=> L-Aspartate 4-semialdehyde + NADPH + H+ (R01775, EC 1.1.1.3). Catalysed by homoserine dehydrogenase: BTF1_07230, BTF1_25505, BTF1_10265.
Step 4: L-Homoserine => O-Phospho-L-homoserine. ATP + L-Homoserine <=> ADP + O-Phospho-L-homoserine (R01771, EC 2.7.1.39). Catalysed by homoserine kinase: BTF1_07240.
Step 5: O-Phospho-L-homoserine => L-Threonine. O-Phospho-L-homoserine + H2O <=> L-Threonine + Orthophosphate (R01466, EC 4.2.3.1). Catalysed by threonine synthase: BTF1_07235.

Glycine cleavage system (module M00621, complete in this genome)
Step 1: Glycine + Lipoylprotein <=> [Protein]-S8-aminomethyldihydrolipoyllysine + CO2 (R03425, EC 1.4.4.2). Catalysed by glycine cleavage system P protein (glycine dehydrogenase) subunit 1: BTF1_19505; glycine cleavage system P protein (glycine dehydrogenase) subunit 2: BTF1_19500.
Step 2: [Protein]-S8-aminomethyldihydrolipoyllysine + Tetrahydrofolate <=> Dihydrolipoylprotein + 5,10-Methylenetetrahydrofolate + Ammonia (R04125, EC 2.1.2.10). Catalysed by glycine cleavage system T protein (aminomethyltransferase): gcvT (BTF1_19510).
Step 3: Dihydrolipoylprotein => Lipoylprotein. Dihydrolipoylprotein + NAD+ <=> Lipoylprotein + NADH + H+ (R03815, EC 1.8.1.4). Catalysed by dihydrolipoyl dehydrogenase: BTF1_10495, BTF1_19140, acoL (BTF1_11380), BTF1_18150.
Step 4: From the substrate of step 2: Glycine + Tetrahydrofolate => Ammonia + 5,10-Methylenetetrahydrofolate. Glycine + Tetrahydrofolate + NAD+ <=> 5,10-Methylenetetrahydrofolate + Ammonia + CO2 + NADH + H+ (R01221, EC 1.4.1.27). Catalysed by glycine cleavage system P protein (glycine dehydrogenase) subunit 1: BTF1_19505; glycine cleavage system P protein (glycine dehydrogenase) subunit 2: BTF1_19500; dihydrolipoyl dehydrogenase: BTF1_10495, BTF1_19140, acoL, BTF1_18150; glycine cleavage system T protein (aminomethyltransferase): gcvT; glycine cleavage system H protein: BTF1_23500.

Serine biosynthesis, glycerate-3P => serine (module M00020, partly present)
Step 1: 3-Phospho-D-glycerate <=> 3-Phosphonooxypyruvate. 3-Phospho-D-glycerate + NAD+ <=> 3-Phosphonooxypyruvate + NADH + H+ (R01513, EC 1.1.1.95). Catalysed by D-3-phosphoglycerate dehydrogenase / 2-oxoglutarate reductase: BTF1_13660.
Step 2: 3-Phosphonooxypyruvate <=> O-Phospho-L-serine. O-Phospho-L-serine + 2-Oxoglutarate <=> 3-Phosphonooxypyruvate + L-Glutamate (R04173, EC 2.6.1.52). Catalysed by phosphoserine aminotransferase: BTF1_13665.
Step 3: O-Phospho-L-serine => L-Serine. Reaction R00582. No gene is listed for this step.

Further reactions
Glycine <=> L-Serine. 5,10-Methylenetetrahydrofolate + Glycine + H2O <=> Tetrahydrofolate + L-Serine (R00945, EC 2.1.2.1). Catalysed by glycine hydroxymethyltransferase: glyA (BTF1_24960).
L-Serine => Pyruvate. L-Serine <=> Pyruvate + Ammonia (R00220, EC 4.3.1.17, 4.3.1.19). Catalysed by L-serine dehydratase: BTF1_19005, BTF1_19010; threonine dehydratase: BTF1_09455, BTF1_06660.
L-Cystathionine <=> L-Cysteine. L-Cystathionine + H2O <=> L-Cysteine + Ammonia + 2-Oxobutanoate (R01001, EC 4.4.1.1). Catalysed by cystathionine gamma-lyase / homocysteine desulfhydrase: BTF1_20465.
Glycine <=> L-2-Amino-3-oxobutanoic acid. Acetyl-CoA + Glycine <=> CoA + L-2-Amino-3-oxobutanoic acid (R00371, EC 2.3.1.29). Catalysed by glycine C-acetyltransferase: BTF1_00815.
Aminoacetone => Methylglyoxal. Aminoacetone + H2O + Oxygen <=> Methylglyoxal + Ammonia + Hydrogen peroxide (R02529, EC 1.4.3.4). Catalysed by monoamine oxidase: BTF1_07470, BTF1_07005.
L-Threonine => 2-Oxobutanoate. L-Threonine <=> 2-Oxobutanoate + Ammonia (R00996, EC 4.3.1.19). Catalysed by threonine dehydratase: BTF1_09455, BTF1_06660.
L-Serine <=> D-Serine (R00589, EC 5.1.1.10). Catalysed by amino-acid racemase: BTF1_22310, BTF1_08390.
D-Serine <=> Pyruvate. D-Serine <=> Pyruvate + Ammonia (R00221, EC 4.3.1.18). Catalysed by D-serine dehydratase: BTF1_06380.
L-Serine => Phosphatidylserine. CDP-diacylglycerol + L-Serine <=> CMP + Phosphatidylserine (R01800, EC 2.7.8.8). Catalysed by CDP-diacylglycerol---serine O-phosphatidyltransferase: BTF1_02565, BTF1_04785.
L-Serine => L-Tryptophan. L-Serine + Indoleglycerol phosphate <=> L-Tryptophan + D-Glyceraldehyde 3-phosphate + H2O (R02722, EC 4.2.1.20). Catalysed by tryptophan synthase alpha chain: trpA (BTF1_03940); tryptophan synthase beta chain: BTF1_03935.
D-Glycerate <=> Hydroxypyruvate. D-Glycerate + NAD+ <=> Hydroxypyruvate + NADH + H+ (R01388, EC 1.1.1.81). Catalysed by glyoxylate/hydroxypyruvate/2-ketogluconate reductase: BTF1_23045.
D-Glycerate <=> Hydroxypyruvate. D-Glycerate + NADP+ <=> Hydroxypyruvate + NADPH + H+ (R01392, EC 1.1.1.79, 1.1.1.81). Catalysed by glyoxylate/hydroxypyruvate/2-ketogluconate reductase: BTF1_23045.
D-Glycerate => 2-Phospho-D-glycerate. D-Glycerate + ATP <=> 2-Phospho-D-glycerate + ADP (R08572, EC 2.7.1.165). Catalysed by glycerate 2-kinase: BTF1_26795.
2-Phospho-D-glycerate <=> 3-Phospho-D-glycerate (R01518, EC 5.4.2.11, 5.4.2.12). Catalysed by 2,3-bisphosphoglycerate-dependent phosphoglycerate mutase: gpmA (BTF1_09520), BTF1_06200, BTF1_16785, BTF1_23405, BTF1_07710; 2,3-bisphosphoglycerate-independent phosphoglycerate mutase: BTF1_24065.

Modules complete in this genome
Threonine biosynthesis, aspartate => homoserine => threonine (M00018)
Glycine cleavage system (M00621)
